Pathway: Fatty acid biosynthesis - Leclercia sp. J807
KEGG pathway lea00061
Organism: Leclercia sp. J807 (Prokaryotes > Bacteria > Enterobacteria > Leclercia)
The steps and any description are KEGG's general ones. This genome's genes are matched to them by orthology.
Class: Metabolism > Lipid metabolism

Fatty acid biosynthesis, elongation (module M00083, complete in this genome)
1) Acetyl-[acyl-carrier protein] + Malonyl-[acyl-carrier protein] => Acetoacetyl-[acp]. Acetyl-[acyl-carrier protein] + Malonyl-[acyl-carrier protein] <=> Acetoacetyl-[acp] + CO2 + Acyl-carrier protein (R04355, EC 2.3.1.179, 2.3.1.41). Catalysed by 3-oxoacyl-[acyl-carrier-protein] synthase I: fabB (GNG26_15825); 3-oxoacyl-[acyl-carrier-protein] synthase II: fabF (GNG26_08345), GNG26_20960.
2) Acetoacetyl-[acp] <=> (3R)-3-Hydroxybutanoyl-[acyl-carrier protein]. (3R)-3-Hydroxybutanoyl-[acyl-carrier protein] + NADP+ <=> Acetoacetyl-[acp] + NADPH + H+ (R04533, EC 1.1.1.100). Catalysed by 3-oxoacyl-[acyl-carrier protein] reductase: GNG26_05780, fabG (GNG26_08335), GNG26_13300, GNG26_16395, GNG26_18620, GNG26_20945.
3) (3R)-3-Hydroxybutanoyl-[acyl-carrier protein] <=> But-2-enoyl-[acyl-carrier protein]. (3R)-3-Hydroxybutanoyl-[acyl-carrier protein] <=> But-2-enoyl-[acyl-carrier protein] + H2O (R04428, EC 4.2.1.59). Catalysed by 3-hydroxyacyl-[acyl-carrier protein] dehydratase / trans-2-decenoyl-[acyl-carrier protein] isomerase: fabA (GNG26_07550); 3-hydroxyacyl-[acyl-carrier-protein] dehydratase: fabZ (GNG26_03850).
4) But-2-enoyl-[acyl-carrier protein] <=> Butyryl-[acp]. Butyryl-[acp] + NAD+ <=> But-2-enoyl-[acyl-carrier protein] + NADH + H+ (R04429, EC 1.3.1.9). Catalysed by enoyl-[acyl-carrier protein] reductase I: fabI (GNG26_12715). Alternatively: Butyryl-[acp] + NADP+ <=> But-2-enoyl-[acyl-carrier protein] + NADPH + H+ (R04430, EC 1.3.1.10). Catalysed by enoyl-[acyl-carrier protein] reductase I: fabI.
5) Butyryl-[acp] + Malonyl-[acyl-carrier protein] => 3-Oxohexanoyl-[acp]. Butyryl-[acp] + Malonyl-[acyl-carrier protein] <=> 3-Oxohexanoyl-[acp] + CO2 + Acyl-carrier protein (R04952, EC 2.3.1.179, 2.3.1.41). Catalysed by 3-oxoacyl-[acyl-carrier-protein] synthase I: fabB; 3-oxoacyl-[acyl-carrier-protein] synthase II: fabF, GNG26_20960.
6) 3-Oxohexanoyl-[acp] <=> (3R)-3-Hydroxyhexanoyl-[acyl-carrier protein]. (3R)-3-Hydroxyhexanoyl-[acyl-carrier protein] + NADP+ <=> 3-Oxohexanoyl-[acp] + NADPH + H+ (R04953, EC 1.1.1.100). Catalysed by 3-oxoacyl-[acyl-carrier protein] reductase: GNG26_05780, fabG, GNG26_13300, GNG26_16395, GNG26_18620, GNG26_20945.
7) (3R)-3-Hydroxyhexanoyl-[acyl-carrier protein] <=> trans-Hex-2-enoyl-[acp]. (3R)-3-Hydroxyhexanoyl-[acyl-carrier protein] <=> trans-Hex-2-enoyl-[acp] + H2O (R04954, EC 4.2.1.59). Catalysed by 3-hydroxyacyl-[acyl-carrier protein] dehydratase / trans-2-decenoyl-[acyl-carrier protein] isomerase: fabA; 3-hydroxyacyl-[acyl-carrier-protein] dehydratase: fabZ.
8) trans-Hex-2-enoyl-[acp] <=> Hexanoyl-[acp]. Hexanoyl-[acp] + NAD+ <=> trans-Hex-2-enoyl-[acp] + NADH + H+ (R04955, EC 1.3.1.9). Catalysed by enoyl-[acyl-carrier protein] reductase I: fabI. Alternatively: Hexanoyl-[acp] + NADP+ <=> trans-Hex-2-enoyl-[acp] + NADPH + H+ (R04956, EC 1.3.1.10). Catalysed by enoyl-[acyl-carrier protein] reductase I: fabI.
9) Hexanoyl-[acp] + Malonyl-[acyl-carrier protein] => 3-Oxooctanoyl-[acp]. Hexanoyl-[acp] + Malonyl-[acyl-carrier protein] <=> 3-Oxooctanoyl-[acp] + CO2 + Acyl-carrier protein (R04957, EC 2.3.1.179, 2.3.1.41). Catalysed by 3-oxoacyl-[acyl-carrier-protein] synthase I: fabB; 3-oxoacyl-[acyl-carrier-protein] synthase II: fabF, GNG26_20960.
10) 3-Oxooctanoyl-[acp] <=> (3R)-3-Hydroxyoctanoyl-[acyl-carrier protein]. (3R)-3-Hydroxyoctanoyl-[acyl-carrier protein] + NADP+ <=> 3-Oxooctanoyl-[acp] + NADPH + H+ (R04536, EC 1.1.1.100). Catalysed by 3-oxoacyl-[acyl-carrier protein] reductase: GNG26_05780, fabG, GNG26_13300, GNG26_16395, GNG26_18620, GNG26_20945.
11) (3R)-3-Hydroxyoctanoyl-[acyl-carrier protein] <=> trans-Oct-2-enoyl-[acp]. (3R)-3-Hydroxyoctanoyl-[acyl-carrier protein] <=> trans-Oct-2-enoyl-[acp] + H2O (R04537, EC 4.2.1.59). Catalysed by 3-hydroxyacyl-[acyl-carrier protein] dehydratase / trans-2-decenoyl-[acyl-carrier protein] isomerase: fabA; 3-hydroxyacyl-[acyl-carrier-protein] dehydratase: fabZ.
12) trans-Oct-2-enoyl-[acp] <=> Octanoyl-[acp]. Octanoyl-[acp] + NAD+ <=> trans-Oct-2-enoyl-[acp] + NADH + H+ (R04958, EC 1.3.1.9). Catalysed by enoyl-[acyl-carrier protein] reductase I: fabI. Alternatively: Octanoyl-[acp] + NADP+ <=> trans-Oct-2-enoyl-[acp] + NADPH + H+ (R04959, EC 1.3.1.10). Catalysed by enoyl-[acyl-carrier protein] reductase I: fabI.
13) Octanoyl-[acp] + Malonyl-[acyl-carrier protein] => 3-Oxodecanoyl-[acp]. Octanoyl-[acp] + Malonyl-[acyl-carrier protein] <=> 3-Oxodecanoyl-[acp] + CO2 + Acyl-carrier protein (R04960, EC 2.3.1.179, 2.3.1.41). Catalysed by 3-oxoacyl-[acyl-carrier-protein] synthase I: fabB; 3-oxoacyl-[acyl-carrier-protein] synthase II: fabF, GNG26_20960.
14) 3-Oxodecanoyl-[acp] <=> (3R)-3-Hydroxydecanoyl-[acyl-carrier protein]. (3R)-3-Hydroxydecanoyl-[acyl-carrier protein] + NADP+ <=> 3-Oxodecanoyl-[acp] + NADPH (R04534, EC 1.1.1.100). Catalysed by 3-oxoacyl-[acyl-carrier protein] reductase: GNG26_05780, fabG, GNG26_13300, GNG26_16395, GNG26_18620, GNG26_20945.
15) (3R)-3-Hydroxydecanoyl-[acyl-carrier protein] <=> trans-Dec-2-enoyl-[acp]. (3R)-3-Hydroxydecanoyl-[acyl-carrier protein] <=> trans-Dec-2-enoyl-[acp] + H2O (R04535, EC 4.2.1.59). Catalysed by 3-hydroxyacyl-[acyl-carrier protein] dehydratase / trans-2-decenoyl-[acyl-carrier protein] isomerase: fabA; 3-hydroxyacyl-[acyl-carrier-protein] dehydratase: fabZ.
16) trans-Dec-2-enoyl-[acp] <=> Decanoyl-[acp]. Decanoyl-[acp] + NAD+ <=> trans-Dec-2-enoyl-[acp] + NADH + H+ (R04961, EC 1.3.1.9). Catalysed by enoyl-[acyl-carrier protein] reductase I: fabI. Alternatively: Decanoyl-[acp] + NADP+ <=> trans-Dec-2-enoyl-[acp] + NADPH + H+ (R04962, EC 1.3.1.10). Catalysed by enoyl-[acyl-carrier protein] reductase I: fabI.
17) Decanoyl-[acp] + Malonyl-[acyl-carrier protein] => 3-Oxododecanoyl-[acp]. Decanoyl-[acp] + Malonyl-[acyl-carrier protein] <=> 3-Oxododecanoyl-[acp] + CO2 + Acyl-carrier protein (R04963, EC 2.3.1.179, 2.3.1.41). Catalysed by 3-oxoacyl-[acyl-carrier-protein] synthase I: fabB; 3-oxoacyl-[acyl-carrier-protein] synthase II: fabF, GNG26_20960.
18) 3-Oxododecanoyl-[acp] <=> (3R)-3-Hydroxydodecanoyl-[acyl-carrier protein]. (3R)-3-Hydroxydodecanoyl-[acyl-carrier protein] + NADP+ <=> 3-Oxododecanoyl-[acp] + NADPH + H+ (R04964, EC 1.1.1.100). Catalysed by 3-oxoacyl-[acyl-carrier protein] reductase: GNG26_05780, fabG, GNG26_13300, GNG26_16395, GNG26_18620, GNG26_20945.
19) (3R)-3-Hydroxydodecanoyl-[acyl-carrier protein] <=> trans-Dodec-2-enoyl-[acp]. (3R)-3-Hydroxydodecanoyl-[acyl-carrier protein] <=> trans-Dodec-2-enoyl-[acp] + H2O (R04965, EC 4.2.1.59). Catalysed by 3-hydroxyacyl-[acyl-carrier protein] dehydratase / trans-2-decenoyl-[acyl-carrier protein] isomerase: fabA; 3-hydroxyacyl-[acyl-carrier-protein] dehydratase: fabZ.
20) trans-Dodec-2-enoyl-[acp] <=> Dodecanoyl-[acyl-carrier protein]. Dodecanoyl-[acyl-carrier protein] + NAD+ <=> trans-Dodec-2-enoyl-[acp] + NADH + H+ (R04724, EC 1.3.1.9). Catalysed by enoyl-[acyl-carrier protein] reductase I: fabI. Alternatively: Dodecanoyl-[acyl-carrier protein] + NADP+ <=> trans-Dodec-2-enoyl-[acp] + NADPH + H+ (R04725, EC 1.3.1.10). Catalysed by enoyl-[acyl-carrier protein] reductase I: fabI.
21) Dodecanoyl-[acyl-carrier protein] + Malonyl-[acyl-carrier protein] => 3-Oxotetradecanoyl-[acp]. Dodecanoyl-[acyl-carrier protein] + Malonyl-[acyl-carrier protein] <=> 3-Oxotetradecanoyl-[acp] + CO2 + Acyl-carrier protein (R04726, EC 2.3.1.179, 2.3.1.41). Catalysed by 3-oxoacyl-[acyl-carrier-protein] synthase I: fabB; 3-oxoacyl-[acyl-carrier-protein] synthase II: fabF, GNG26_20960.
22) 3-Oxotetradecanoyl-[acp] <=> (3R)-3-Hydroxytetradecanoyl-[acyl-carrier protein]. (3R)-3-Hydroxytetradecanoyl-[acyl-carrier protein] + NADP+ <=> 3-Oxotetradecanoyl-[acp] + NADPH + H+ (R04566, EC 1.1.1.100). Catalysed by 3-oxoacyl-[acyl-carrier protein] reductase: GNG26_05780, fabG, GNG26_13300, GNG26_16395, GNG26_18620, GNG26_20945.
23) (3R)-3-Hydroxytetradecanoyl-[acyl-carrier protein] <=> trans-Tetradec-2-enoyl-[acp]. (3R)-3-Hydroxytetradecanoyl-[acyl-carrier protein] <=> trans-Tetradec-2-enoyl-[acp] + H2O (R04568, EC 4.2.1.59). Catalysed by 3-hydroxyacyl-[acyl-carrier protein] dehydratase / trans-2-decenoyl-[acyl-carrier protein] isomerase: fabA; 3-hydroxyacyl-[acyl-carrier-protein] dehydratase: fabZ.
24) trans-Tetradec-2-enoyl-[acp] <=> Tetradecanoyl-[acp]. Tetradecanoyl-[acp] + NAD+ <=> trans-Tetradec-2-enoyl-[acp] + NADH + H+ (R04966, EC 1.3.1.9). Catalysed by enoyl-[acyl-carrier protein] reductase I: fabI. Alternatively: Tetradecanoyl-[acp] + NADP+ <=> trans-Tetradec-2-enoyl-[acp] + NADPH + H+ (R04967, EC 1.3.1.10). Catalysed by enoyl-[acyl-carrier protein] reductase I: fabI.
25) Tetradecanoyl-[acp] + Malonyl-[acyl-carrier protein] => 3-Oxohexadecanoyl-[acp]. Tetradecanoyl-[acp] + Malonyl-[acyl-carrier protein] <=> 3-Oxohexadecanoyl-[acp] + CO2 + Acyl-carrier protein (R04968, EC 2.3.1.179, 2.3.1.41). Catalysed by 3-oxoacyl-[acyl-carrier-protein] synthase I: fabB; 3-oxoacyl-[acyl-carrier-protein] synthase II: fabF, GNG26_20960.
26) 3-Oxohexadecanoyl-[acp] <=> (3R)-3-Hydroxypalmitoyl-[acyl-carrier protein]. (3R)-3-Hydroxypalmitoyl-[acyl-carrier protein] + NADP+ <=> 3-Oxohexadecanoyl-[acp] + NADPH + H+ (R04543, EC 1.1.1.100). Catalysed by 3-oxoacyl-[acyl-carrier protein] reductase: GNG26_05780, fabG, GNG26_13300, GNG26_16395, GNG26_18620, GNG26_20945.
27) (3R)-3-Hydroxypalmitoyl-[acyl-carrier protein] <=> trans-Hexadec-2-enoyl-[acp]. (3R)-3-Hydroxypalmitoyl-[acyl-carrier protein] <=> trans-Hexadec-2-enoyl-[acp] + H2O (R04544, EC 4.2.1.59). Catalysed by 3-hydroxyacyl-[acyl-carrier protein] dehydratase / trans-2-decenoyl-[acyl-carrier protein] isomerase: fabA; 3-hydroxyacyl-[acyl-carrier-protein] dehydratase: fabZ.
28) trans-Hexadec-2-enoyl-[acp] <=> Hexadecanoyl-[acp]. Hexadecanoyl-[acp] + NAD+ <=> trans-Hexadec-2-enoyl-[acp] + NADH + H+ (R04969, EC 1.3.1.9). Catalysed by enoyl-[acyl-carrier protein] reductase I: fabI. Alternatively: Hexadecanoyl-[acp] + NADP+ <=> trans-Hexadec-2-enoyl-[acp] + NADPH + H+ (R04970, EC 1.3.1.10). Catalysed by enoyl-[acyl-carrier protein] reductase I: fabI.

Fatty acid biosynthesis, initiation (module M00082, complete in this genome)
1) Acetyl-CoA <=> Malonyl-CoA. ATP + Acetyl-CoA + HCO3- <=> ADP + Orthophosphate + Malonyl-CoA (R00742, EC 6.4.1.2). Catalysed by acetyl-CoA carboxylase, biotin carboxylase subunit: accC (GNG26_19800); acetyl-CoA carboxylase carboxyl transferase subunit alpha: accA (GNG26_03875); acetyl-CoA carboxylase carboxyl transferase subunit beta: accD (GNG26_15790); acetyl-CoA carboxylase biotin carboxyl carrier protein: accB (GNG26_19795).
2) Malonyl-CoA => Malonyl-[acyl-carrier protein]. Malonyl-CoA + Acyl-carrier protein <=> CoA + Malonyl-[acyl-carrier protein] (R01626, EC 2.3.1.39). Catalysed by [acyl-carrier-protein] S-malonyltransferase: fabD (GNG26_08330), GNG26_18560.
3) From the substrate of step 1: Acetyl-CoA => Acetyl-[acyl-carrier protein]. Reaction R01624. No gene is listed for this step.
4) Acetyl-[acyl-carrier protein] + Malonyl-[acyl-carrier protein] => Acetoacetyl-[acp]. Reaction R04355 (fabB, fabF, GNG26_20960), as in step 1 of module M00083.
Alternative to steps 3-4: Acetyl-CoA + Malonyl-[acyl-carrier protein] => Acetoacetyl-[acp]. Acetyl-CoA + Malonyl-[acyl-carrier protein] <=> Acetoacetyl-[acp] + CoA + CO2 (R10707, EC 2.3.1.180). Catalysed by 3-oxoacyl-[acyl-carrier-protein] synthase III: fabH (GNG26_08325).

Further reactions
Hexadecanoic acid => Palmitoyl-CoA. ATP + Hexadecanoic acid + CoA <=> AMP + Palmitoyl-CoA + Diphosphate (R01280, EC 6.2.1.3). Catalysed by long-chain-fatty-acid---CoA ligase: fadD (GNG26_13475).
Acyl-[acyl-carrier protein] + Malonyl-[acyl-carrier protein] => 3-Oxoacyl-[acyl-carrier protein]. Acyl-[acyl-carrier protein] + Malonyl-[acyl-carrier protein] <=> 3-Oxoacyl-[acyl-carrier protein] + CO2 + Acyl-carrier protein (R02768, EC 2.3.1.179, 2.3.1.41). Catalysed by 3-oxoacyl-[acyl-carrier-protein] synthase I: fabB; 3-oxoacyl-[acyl-carrier-protein] synthase II: fabF, GNG26_20960.
3-Oxoacyl-[acyl-carrier protein] <=> (3R)-3-Hydroxyacyl-[acyl-carrier protein]. (3R)-3-Hydroxyacyl-[acyl-carrier protein] + NADP+ <=> 3-Oxoacyl-[acyl-carrier protein] + NADPH + H+ (R02767, EC 1.1.1.100). Catalysed by 3-oxoacyl-[acyl-carrier protein] reductase: GNG26_05780, fabG, GNG26_13300, GNG26_16395, GNG26_18620, GNG26_20945.
(3R)-3-Hydroxyacyl-[acyl-carrier protein] <=> trans-2,3-Dehydroacyl-[acyl-carrier protein]. (3R)-3-Hydroxyacyl-[acyl-carrier protein] <=> trans-2,3-Dehydroacyl-[acyl-carrier protein] + H2O (R10208, EC 4.2.1.59). Catalysed by 3-hydroxyacyl-[acyl-carrier protein] dehydratase / trans-2-decenoyl-[acyl-carrier protein] isomerase: fabA; 3-hydroxyacyl-[acyl-carrier-protein] dehydratase: fabZ.
trans-2,3-Dehydroacyl-[acyl-carrier protein] <=> Acyl-[acyl-carrier protein]. Acyl-[acyl-carrier protein] + NAD+ <=> trans-2,3-Dehydroacyl-[acyl-carrier protein] + NADH + H+ (R01403, EC 1.3.1.9). Catalysed by enoyl-[acyl-carrier protein] reductase I: fabI.
trans-2,3-Dehydroacyl-[acyl-carrier protein] <=> Acyl-[acyl-carrier protein]. Acyl-[acyl-carrier protein] + NADP+ <=> trans-2,3-Dehydroacyl-[acyl-carrier protein] + NADPH + H+ (R01404, EC 1.3.1.10). Catalysed by enoyl-[acyl-carrier protein] reductase I: fabI.
Hexadecanoyl-[acp] + Malonyl-[acyl-carrier protein] => 3-Oxostearoyl-[acp]. Hexadecanoyl-[acp] + Malonyl-[acyl-carrier protein] <=> 3-Oxostearoyl-[acp] + Acyl-carrier protein + CO2 (R07762, EC 2.3.1.179, 2.3.1.41). Catalysed by 3-oxoacyl-[acyl-carrier-protein] synthase I: fabB; 3-oxoacyl-[acyl-carrier-protein] synthase II: fabF, GNG26_20960.
3-Oxostearoyl-[acp] <=> (3R)-3-Hydroxyoctadecanoyl-[acyl-carrier protein]. 3-Oxostearoyl-[acp] + NADPH + H+ <=> (3R)-3-Hydroxyoctadecanoyl-[acyl-carrier protein] + NADP+ (R07763, EC 1.1.1.100). Catalysed by 3-oxoacyl-[acyl-carrier protein] reductase: GNG26_05780, fabG, GNG26_13300, GNG26_16395, GNG26_18620, GNG26_20945.
(3R)-3-Hydroxyoctadecanoyl-[acyl-carrier protein] <=> (2E)-Octadecenoyl-[acp]. (3R)-3-Hydroxyoctadecanoyl-[acyl-carrier protein] <=> (2E)-Octadecenoyl-[acp] + H2O (R07764, EC 2.3.1.-, 4.2.1.-). Catalysed by 3-hydroxyacyl-[acyl-carrier-protein] dehydratase: fabZ.
(2E)-Octadecenoyl-[acp] <=> Octadecanoyl-[acyl-carrier protein]. (2E)-Octadecenoyl-[acp] + NADH + H+ <=> Octadecanoyl-[acyl-carrier protein] + NAD+ (R07765, EC 1.3.1.9). Catalysed by enoyl-[acyl-carrier protein] reductase I: fabI.
trans-Dec-2-enoyl-[acp] <=> cis-Dec-3-enoyl-[acp] (R07639, EC 5.3.3.14). Catalysed by 3-hydroxyacyl-[acyl-carrier protein] dehydratase / trans-2-decenoyl-[acyl-carrier protein] isomerase: fabA.
Long-chain fatty acid => Long-chain acyl-CoA. ATP + Long-chain fatty acid + CoA <=> AMP + Diphosphate + Long-chain acyl-CoA (R00390, EC 6.2.1.3). Catalysed by long-chain-fatty-acid---CoA ligase: fadD.

Other genes on the map
acpP (GNG26_08340): acyl carrier protein [K02078]
GNG26_18610: acyl carrier protein [K02078]
GNG26_20950: acyl carrier protein [K02078]

Modules complete in this genome
beta-Oxidation, acyl-CoA synthesis (M00086)
Fatty acid biosynthesis, initiation (M00082)
Fatty acid biosynthesis, elongation (M00083)
